Glycerophospholipid metabolism in Acholeplasma oculi
Subsystem of KBase model GCF_000953195.1, a genome-scale metabolic model of Acholeplasma oculi. It holds 77 reactions and 9 genes.
The model file names no subsystems; reactions are grouped by the subsystem or pathway that their identifiers have in BiGG, VMH, KEGG or MetaCyc, so a group may be only a fragment of its pathway.

1. Lysophospholipase L1 (2-acylglycerophosphoethanolamine, n-C16:1) (periplasm) (rxn08807_c0), EC 3.1.1.5
   H2O + 1-Acyl-sn-glycero-3-phosphoethanolamine hexadec-9-enoyl ⇌ H+ + Glycerophosphoethanolamine + hexadecenoate  (cytosol)
   Genes: VV22_RS03400

2. Lysophospholipase L2 (2-acylglycerophosphoethanolamine, n-C12:0) (rxn08838_c0), EC 3.1.1.5
   H2O + 2-Acyl-sn-glycero-3-phosphoethanolamine dodecanoyl ⇌ H+ + Glycerophosphoethanolamine + ddca  (cytosol)
   Genes: VV22_RS03400

3. Lysophospholipase L1 (2-acylglycerophosphoethanolamine, n-C18:1) (periplasm) (rxn08809_c0), EC 3.1.1.5
   H2O + L-2-Lysophosphatidylethanolamine ⇌ H+ + Glycerophosphoethanolamine + octadecenoate  (cytosol)
   Genes: VV22_RS03400

4. Lysophospholipase L2 (2-acylglycerophosphoethanolamine, n-C16:0) (rxn08841_c0), EC 3.1.1.5
   H2O + 2-Acyl-sn-glycero-3-phosphoethanolamine (n-C16:0) ⇌ H+ + Palmitate + Glycerophosphoethanolamine  (cytosol)
   Genes: VV22_RS03400

5. Lysophospholipase L1 (2-acylglycerophosphotidate, n-C16:0) (periplasm) (rxn08799_c0), EC 3.1.1.5
   H2O + 1-hexadecanoyl-sn-glycerol 3-phosphate ⇌ 2 H+ + Glycerol-3-phosphate + Palmitate  (cytosol)
   Genes: VV22_RS03400

6. Lysophospholipase L2 (2-acylglycerophosphotidate, n-C12:0) (rxn08817_c0), EC 3.1.1.5
   H2O + 2-dodecanoyl-sn-glycerol 3-phosphate ⇌ 2 H+ + Glycerol-3-phosphate + ddca  (cytosol)
   Genes: VV22_RS03400

7. Lysophospholipase L1 (2-acylglycerophosphotidate, n-C12:0) (periplasm) (rxn08796_c0), EC 3.1.1.5
   H2O + 1-dodecanoyl-sn-glycerol 3-phosphate ⇌ H+ + Glycerol-3-phosphate + ddca  (cytosol)
   Genes: VV22_RS03400

8. Lysophospholipase L2 (2-acylglycerophosphotidate, n-C18:1) (rxn08823_c0), EC 3.1.1.5
   H2O + 2-octadec-11-enoyl-sn-glycerol 3-phosphate ⇌ 2 H+ + Glycerol-3-phosphate + octadecenoate  (cytosol)
   Genes: VV22_RS03400

9. Glycerophosphodiester phosphodiesterase (Glycerophosphoglycerol) (rxn08669_c0), EC 3.1.4.46
   H2O + Glycerophosphoglycerol ⇌ H+ + Glycerol-3-phosphate + Glycerol  (cytosol)
   Genes: VV22_RS07080 and VV22_RS04855

10. Lysophospholipase L1 (2-acylglycerophosphotidate, n-C18:1) (periplasm) (rxn08802_c0), EC 3.1.1.5
   H2O + 1-octadec-11-enoyl-sn-glycerol 3-phosphate ⇌ 2 H+ + Glycerol-3-phosphate + octadecenoate  (cytosol)
   Genes: VV22_RS03400

11. sn-Glycerol-3-phosphate:NADP+ 2-oxidoreductase (rxn00612_c0), EC 1.1.1.94
   NADP + Glycerol-3-phosphate ⇌ NADPH + H+ + Glycerone-phosphate  (cytosol)
   Genes: VV22_RS04920

12. sn-Glycerol-3-phosphate:NAD+ 2-oxidoreductase (rxn00611_c0), EC 1.1.1.8, 1.1.1.94
   NAD + Glycerol-3-phosphate ⇌ NADH + H+ + Glycerone-phosphate  (cytosol)
   Genes: VV22_RS04920

13. glycerol-3-phosphate acyltransferase (C18:0) (rxn08551_c0), EC 2.3.1.15
   H+ + Glycerol-3-phosphate + Octadecanoyl-ACP → ACP + 1-octadecanoyl-sn-glycerol 3-phosphate  (cytosol)
   Genes: VV22_RS06140 and VV22_RS03415

14. Lysophospholipase L1 (2-acylglycerophosphotidate, n-C18:0) (periplasm) (rxn08801_c0), EC 3.1.1.5
   H2O + 1-octadecanoyl-sn-glycerol 3-phosphate ⇌ H+ + Glycerol-3-phosphate + ocdca  (cytosol)
   Genes: VV22_RS03400

15. Phosphatidylglycerol synthase (n-C16:0) (rxn09111_c0), EC 2.7.8.5
   Glycerol-3-phosphate + CDP-1,2-dihexadecanoylglycerol ⇌ CMP + Phosphatidylglycerophosphate dihexadecanoyl  (cytosol)
   Genes: VV22_RS05030

16. Phosphatidylglycerol synthase (n-C18:1) (rxn09114_c0), EC 2.7.8.5
   Glycerol-3-phosphate + CDP-1,2-dioctadec-11-enoylglycerol ⇌ CMP + Phosphatidylglycerophosphate dioctadec-11-enoyl  (cytosol)
   Genes: VV22_RS05030

17. Lysophospholipase L2 (2-acylglycerophosphotidate, n-C18:0) (rxn08822_c0), EC 3.1.1.5
   H2O + 2-octadecanoyl-sn-glycerol 3-phosphate ⇌ 2 H+ + Glycerol-3-phosphate + ocdca  (cytosol)
   Genes: VV22_RS03400

18. Lysophospholipase L2 (2-acylglycerophosphotidate, n-C16:1) (rxn08821_c0), EC 3.1.1.5
   H2O + 2-hexadec-9-enoyl-sn-glycerol 3-phosphate ⇌ 2 H+ + Glycerol-3-phosphate + hexadecenoate  (cytosol)
   Genes: VV22_RS03400

19. glycerol-3-phosphate acyltransferase (C12:0) (rxn08546_c0), EC 2.3.1.15
   Glycerol-3-phosphate + Dodecanoyl-ACP → ACP + 1-dodecanoyl-sn-glycerol 3-phosphate  (cytosol)
   Genes: VV22_RS06140 and VV22_RS03415

20. 1-tetradecanoyl-sn-glycerol 3-phosphate O-acyltransferase (n-C12:0) (rxn08083_c0), EC 2.3.1.51
   H+ + Dodecanoyl-ACP + 1-dodecanoyl-sn-glycerol 3-phosphate → ACP + 1,2-didodecanoyl-sn-glycerol 3-phosphate  (cytosol)
   Genes: VV22_RS03770

21. CDP-diacylglycerol synthetase (n-C12:0) (rxn08306_c0), EC 2.7.7.41
   CTP + 1,2-didodecanoyl-sn-glycerol 3-phosphate ⇌ PPi + H+ + CDP-1,2-didodecanoylglycerol  (cytosol)
   Genes: VV22_RS01675

22. Phosphatidylglycerol synthase (n-C12:0) (rxn09108_c0), EC 2.7.8.5
   Glycerol-3-phosphate + CDP-1,2-didodecanoylglycerol ⇌ CMP + Phosphatidylglycerophosphate didodecanoyl  (cytosol)
   Genes: VV22_RS05030

23. Phosphatidylglycerol synthase (n-C18:0) (rxn09113_c0), EC 2.7.8.5
   Glycerol-3-phosphate + CDP-1,2-dioctadecanoylglycerol ⇌ CMP + Phosphatidylglycerophosphate dioctadecanoyl  (cytosol)
   Genes: VV22_RS05030

24. Lysophospholipase L2 (2-acylglycerophosphotidate, n-C16:0) (rxn08820_c0), EC 3.1.1.5
   H2O + 2-hexadecanoyl-sn-glycerol 3-phosphate ⇌ 2 H+ + Glycerol-3-phosphate + Palmitate  (cytosol)
   Genes: VV22_RS03400

25. glycerol-3-phosphate acyltransferase (C14:0) (rxn08547_c0), EC 2.3.1.15
   Glycerol-3-phosphate + Myristoyl-ACP → ACP + 1-tetradecanoyl-sn-glycerol 3-phosphate  (cytosol)
   Genes: VV22_RS06140 and VV22_RS03415

26. 1-tetradecanoyl-sn-glycerol 3-phosphate O-acyltransferase (n-C14:0) (rxn08084_c0), EC 2.3.1.51
   H+ + Myristoyl-ACP + 1-tetradecanoyl-sn-glycerol 3-phosphate → ACP + 1,2-ditetradecanoyl-sn-glycerol 3-phosphate  (cytosol)
   Genes: VV22_RS03770

27. CDP-diacylglycerol synthetase (n-C14:0) (rxn08307_c0), EC 2.7.7.41
   CTP + 1,2-ditetradecanoyl-sn-glycerol 3-phosphate ⇌ PPi + H+ + CDP-1,2-ditetradecanoylglycerol  (cytosol)
   Genes: VV22_RS01675

28. Phosphatidylglycerol synthase (n-C14:0) (rxn09109_c0), EC 2.7.8.5
   Glycerol-3-phosphate + CDP-1,2-ditetradecanoylglycerol ⇌ CMP + Phosphatidylglycerophosphate ditetradecanoyl  (cytosol)
   Genes: VV22_RS05030

29. Lysophospholipase L1 (2-acylglycerophosphotidate, n-C14:0) (periplasm) (rxn08797_c0), EC 3.1.1.5
   H2O + 1-tetradecanoyl-sn-glycerol 3-phosphate ⇌ H+ + Glycerol-3-phosphate + Myristic acid  (cytosol)
   Genes: VV22_RS03400

30. glycerol-3-phosphate acyltransferase (C18:1) (rxn08552_c0), EC 2.3.1.15
   2 H+ + Glycerol-3-phosphate + Octadecenoyl-ACP → ACP + 1-octadec-11-enoyl-sn-glycerol 3-phosphate  (cytosol)
   Genes: VV22_RS06140 and VV22_RS03415

31. 1-octadec-7-enoyl-sn-glycerol 3-phosphate O-acyltransferase (n-C18:1) (rxn08089_c0), EC 2.3.1.51
   H+ + Octadecenoyl-ACP + 1-octadec-11-enoyl-sn-glycerol 3-phosphate → ACP + 1,2-dioctadec-11-enoyl-sn-glycerol 3-phosphate  (cytosol)
   Genes: VV22_RS03770

32. CDP-diacylglycerol synthetase (n-C18:1) (rxn08312_c0), EC 2.7.7.41
   CTP + 1,2-dioctadec-11-enoyl-sn-glycerol 3-phosphate ⇌ PPi + H+ + CDP-1,2-dioctadec-11-enoylglycerol  (cytosol)
   Genes: VV22_RS01675

33. Phosphatidylglycerol synthase (n-C14:1) (rxn09110_c0), EC 2.7.8.5
   Glycerol-3-phosphate + CDP-1,2-ditetradec-7-enoylglycerol ⇌ CMP + Phosphatidylglycerophosphate ditetradec-7-enoyl  (cytosol)
   Genes: VV22_RS05030

34. sn-Glycero-3-phosphoethanolamine glycerophosphohydrolase (rxn01073_c0), EC 3.1.4.2, 3.1.4.46
   H2O + Glycerophosphoethanolamine ⇌ H+ + Glycerol-3-phosphate + Aminoethanol  (cytosol)
   Genes: VV22_RS07080 and VV22_RS04855

35. Lysophospholipase L2 (2-acylglycerophosphotidate, n-C14:0) (rxn08818_c0), EC 3.1.1.5
   H2O + 2-tetradecanoyl-sn-glycerol 3-phosphate ⇌ 2 H+ + Glycerol-3-phosphate + Myristic acid  (cytosol)
   Genes: VV22_RS03400

36. glycerol-3-phosphate acyltransferase (C14:1) (rxn08548_c0), EC 2.3.1.15
   2 H+ + Glycerol-3-phosphate + Tetradecenoyl-ACP → ACP + 1-tetradec-7-enoyl-sn-glycerol 3-phosphate  (cytosol)
   Genes: VV22_RS06140 and VV22_RS03415

37. Lysophospholipase L1 (2-acylglycerophosphotidate, n-C14:1) (periplasm) (rxn08798_c0), EC 3.1.1.5
   H2O + 1-tetradec-7-enoyl-sn-glycerol 3-phosphate → 2 H+ + Glycerol-3-phosphate + tetradecenoate  (cytosol)
   Genes: VV22_RS03400

38. glycerol-3-phosphate acyltransferase (C16:1) (rxn08550_c0), EC 2.3.1.15
   2 H+ + Glycerol-3-phosphate + Hexadecenoyl-ACP → ACP + 1-hexadec-9-enoyl-sn-glycerol 3-phosphate  (cytosol)
   Genes: VV22_RS06140 and VV22_RS03415

39. 1-hexadec-7-enoyl-sn-glycerol 3-phosphate O-acyltransferase (n-C16:1) (rxn08087_c0), EC 2.3.1.51
   H+ + Hexadecenoyl-ACP + 1-hexadec-9-enoyl-sn-glycerol 3-phosphate → ACP + 1,2-dihexadec-9-enoyl-sn-glycerol 3-phosphate  (cytosol)
   Genes: VV22_RS03770

40. CDP-diacylglycerol synthetase (n-C16:1) (rxn08310_c0), EC 2.7.7.41
   CTP + 1,2-dihexadec-9-enoyl-sn-glycerol 3-phosphate ⇌ PPi + H+ + CDP-1,2-dihexadec-9-enoylglycerol  (cytosol)
   Genes: VV22_RS01675

41. Phosphatidylglycerol synthase (n-C16:1) (rxn09112_c0), EC 2.7.8.5
   Glycerol-3-phosphate + CDP-1,2-dihexadec-9-enoylglycerol ⇌ CMP + Phosphatidylglycerophosphate dihexadec-9-enoyl  (cytosol)
   Genes: VV22_RS05030

42. Lysophospholipase L1 (2-acylglycerophosphotidate, n-C16:1) (periplasm) (rxn08800_c0), EC 3.1.1.5
   H2O + 1-hexadec-9-enoyl-sn-glycerol 3-phosphate ⇌ 2 H+ + Glycerol-3-phosphate + hexadecenoate  (cytosol)
   Genes: VV22_RS03400

43. glycerol-3-phosphate acyltransferase (C16:0) (rxn08549_c0), EC 2.3.1.15
   2 H+ + Glycerol-3-phosphate + Palmitoyl-ACP → ACP + 1-hexadecanoyl-sn-glycerol 3-phosphate  (cytosol)
   Genes: VV22_RS06140 and VV22_RS03415

44. 1-hexadecanoyl-sn-glycerol 3-phosphate O-acyltransferase (n-C16:0) (rxn08086_c0), EC 2.3.1.51
   H+ + Palmitoyl-ACP + 1-hexadecanoyl-sn-glycerol 3-phosphate → ACP + 1,2-dihexadecanoyl-sn-glycerol 3-phosphate  (cytosol)
   Genes: VV22_RS03770

45. CDP-diacylglycerol synthetase (n-C16:0) (rxn08309_c0), EC 2.7.7.41
   CTP + 1,2-dihexadecanoyl-sn-glycerol 3-phosphate ⇌ PPi + H+ + CDP-1,2-dihexadecanoylglycerol  (cytosol)
   Genes: VV22_RS01675

46. Lysophospholipase L1 (2-acylglycerophosphoglycerol, n-C16:1) (periplasm) (rxn08814_c0), EC 3.1.1.5
   H2O + 1-Acyl-sn-glycero-3-phosphoglycerol hexadec-9-enoyl ⇌ H+ + Glycerophosphoglycerol + hexadecenoate  (cytosol)
   Genes: VV22_RS03400

47. Lysophospholipase L2 (2-acylglycerophosphoglycerol, n-C12:0) (rxn08845_c0), EC 3.1.1.5
   H2O + 2-Acyl-sn-glycero-3-phosphoglycerol dodecanoyl ⇌ H+ + ddca + Glycerophosphoglycerol  (cytosol)
   Genes: VV22_RS03400

48. Lysophospholipase L1 (2-acylglycerophosphoethanolamine, n-C12:0) (periplasm) (rxn08803_c0), EC 3.1.1.5
   H2O + 1-Acyl-sn-glycero-3-phosphoethanolamine dodecanoyl ⇌ H+ + Glycerophosphoethanolamine + ddca  (cytosol)
   Genes: VV22_RS03400

49. Lysophospholipase L2 (2-acylglycerophosphoethanolamine, n-C18:1) (rxn08844_c0), EC 3.1.1.5
   H2O + 2-Acyl-sn-glycero-3-phosphoethanolamine octadec-11-enoyl ⇌ H+ + Glycerophosphoethanolamine + octadecenoate  (cytosol)
   Genes: VV22_RS03400

50. Lysophospholipase L2 (2-acylglycerophosphoethanolamine, n-C14:0) (rxn08839_c0), EC 3.1.1.5
   H2O + 2-Acyl-sn-glycero-3-phosphoethanolamine tetradecanoyl ⇌ H+ + Glycerophosphoethanolamine + Myristic acid  (cytosol)
   Genes: VV22_RS03400

51. Lysophospholipase L2 (2-acylglycerophosphoethanolamine, n-C18:0) (rxn08843_c0), EC 3.1.1.5
   H2O + 2-Acyl-sn-glycero-3-phosphoethanolamine (n-C18:0) ⇌ H+ + Glycerophosphoethanolamine + ocdca  (cytosol)
   Genes: VV22_RS03400

52. Lysophospholipase L1 (2-acylglycerophosphoethanolamine, n-C14:0) (periplasm) (rxn08804_c0), EC 3.1.1.5
   H2O + 1-Acyl-sn-glycero-3-phosphoethanolamine tetradecanoyl ⇌ H+ + Glycerophosphoethanolamine + Myristic acid  (cytosol)
   Genes: VV22_RS03400

53. Lysophospholipase L1 (2-acylglycerophosphoethanolamine, n-C16:0) (periplasm) (rxn08806_c0), EC 3.1.1.5
   H2O + 1-Acyl-sn-glycero-3-phosphoethanolamine hexadecanoyl ⇌ H+ + Palmitate + Glycerophosphoethanolamine  (cytosol)
   Genes: VV22_RS03400

54. Lysophospholipase L1 (2-acylglycerophosphoglycerol, n-C16:0) (periplasm) (rxn08813_c0), EC 3.1.1.5
   H2O + 1-Acyl-sn-glycero-3-phosphoglycerol hexadecanoyl ⇌ H+ + Palmitate + Glycerophosphoglycerol  (cytosol)
   Genes: VV22_RS03400

55. Lysophospholipase L2 (2-acylglycerophosphoglycerol, n-C16:0) (rxn08848_c0), EC 3.1.1.5
   H2O + 2-Acyl-sn-glycero-3-phosphoglycerol hexadecanoyl ⇌ H+ + Palmitate + Glycerophosphoglycerol  (cytosol)
   Genes: VV22_RS03400

56. Lysophospholipase L1 (2-acylglycerophosphoglycerol, n-C18:0) (periplasm) (rxn08815_c0), EC 3.1.1.5
   H2O + 1-Acyl-sn-glycero-3-phosphoglycerol octadecanoyl ⇌ H+ + ocdca + Glycerophosphoglycerol  (cytosol)
   Genes: VV22_RS03400

57. Lysophospholipase L2 (2-acylglycerophosphoglycerol, n-C18:0) (rxn08850_c0), EC 3.1.1.5
   H2O + 2-Acyl-sn-glycero-3-phosphoglycerol octadecanoyl ⇌ H+ + ocdca + Glycerophosphoglycerol  (cytosol)
   Genes: VV22_RS03400

58. Phospholipase A1 (phosphatidylethanolamine, n-C18:0) (periplasm) (rxn09135_c0), EC 3.1.1.32
   H+ + ocdca + 2-Acyl-sn-glycero-3-phosphoethanolamine (n-C18:0) → H2O + phosphatidylethanolamine dioctadecanoyl  (cytosol)

59. Phospholipase A2 (phosphatidylglycerol, n-C18:0) (periplasm) (rxn09163_c0), EC 3.1.1.4
   H+ + ocdca + 1-Acyl-sn-glycero-3-phosphoglycerol octadecanoyl → H2O + Phosphatidylglycerol dioctadecanoyl  (cytosol)

60. Lysophospholipase L1 (2-acylglycerophosphoglycerol, n-C14:1) (periplasm) (rxn08812_c0), EC 3.1.1.5
   H2O + 1-Acyl-sn-glycero-3-phosphoglycerol tetradec-7-enoyl ⇌ H+ + Glycerophosphoglycerol + tetradecenoate  (cytosol)
   Genes: VV22_RS03400

61. Lysophospholipase L2 (2-acylglycerophosphoglycerol, n-C14:0) (rxn08846_c0), EC 3.1.1.5
   H2O + 2-Acyl-sn-glycero-3-phosphoglycerol tetradecanoyl ⇌ H+ + Glycerophosphoglycerol + Myristic acid  (cytosol)
   Genes: VV22_RS03400

62. Lysophospholipase L2 (2-acylglycerophosphoglycerol, n-C18:1) (rxn08851_c0), EC 3.1.1.5
   H2O + 2-Acyl-sn-glycero-3-phosphoglycerol octadec-11-enoyl ⇌ H+ + Glycerophosphoglycerol + octadecenoate  (cytosol)
   Genes: VV22_RS03400

63. Lysophospholipase L1 (2-acylglycerophosphoglycerol, n-C12:0) (periplasm) (rxn08810_c0), EC 3.1.1.5
   H2O + 1-Acyl-sn-glycero-3-phosphoglycerol dodecanoyl ⇌ H+ + ddca + Glycerophosphoglycerol  (cytosol)
   Genes: VV22_RS03400

64. Lysophospholipase L1 (2-acylglycerophosphoglycerol, n-C14:0) (periplasm) (rxn08811_c0), EC 3.1.1.5
   H2O + 1-Acyl-sn-glycero-3-phosphoglycerol tetradecanoyl ⇌ H+ + Glycerophosphoglycerol + Myristic acid  (cytosol)
   Genes: VV22_RS03400

65. Lysophospholipase L1 (2-acylglycerophosphoglycerol, n-C18:1) (periplasm) (rxn08816_c0), EC 3.1.1.5
   H2O + 1-Acyl-sn-glycero-3-phosphoglycerol octadec-11-enoyl ⇌ H+ + Glycerophosphoglycerol + octadecenoate  (cytosol)
   Genes: VV22_RS03400

66. Lysophospholipase L2 (2-acylglycerophosphoglycerol, n-C16:1) (rxn08849_c0), EC 3.1.1.5
   H2O + 2-Acyl-sn-glycero-3-phosphoglycerol hexadec-9-enoyl ⇌ H+ + Glycerophosphoglycerol + hexadecenoate  (cytosol)
   Genes: VV22_RS03400

67. Lysophospholipase L2 (2-acylglycerophosphoethanolamine, n-C16:1) (rxn08842_c0), EC 3.1.1.5
   H2O + 2-Acyl-sn-glycero-3-phosphoethanolamine hexadec-9-enoyl ⇌ H+ + Glycerophosphoethanolamine + hexadecenoate  (cytosol)
   Genes: VV22_RS03400

68. Lysophospholipase L1 (2-acylglycerophosphoethanolamine, n-C14:1) (periplasm) (rxn08805_c0), EC 3.1.1.5
   H2O + 1-Acyl-sn-glycero-3-phosphoethanolamine tetradec-7-enoyl ⇌ H+ + Glycerophosphoethanolamine + tetradecenoate  (cytosol)
   Genes: VV22_RS03400

69. 1-tetradec-7-enoyl-sn-glycerol 3-phosphate O-acyltransferase (n-C14:1) (rxn08085_c0), EC 2.3.1.51
   H+ + Tetradecenoyl-ACP + 1-tetradec-7-enoyl-sn-glycerol 3-phosphate → ACP + 1,2-ditetradec-7-enoyl-sn-glycerol 3-phosphate  (cytosol)
   Genes: VV22_RS03770

70. CDP-diacylglycerol synthetase (n-C14:1) (rxn08308_c0), EC 2.7.7.41
   CTP + 1,2-ditetradec-7-enoyl-sn-glycerol 3-phosphate ⇌ PPi + H+ + CDP-1,2-ditetradec-7-enoylglycerol  (cytosol)
   Genes: VV22_RS01675

71. 1-octadecanoyl-sn-glycerol 3-phosphate O-acyltransferase (n-C18:0) (rxn08088_c0), EC 2.3.1.51
   2 H+ + Octadecanoyl-ACP + 1-octadecanoyl-sn-glycerol 3-phosphate → ACP + 1,2-dioctadecanoyl-sn-glycerol 3-phosphate  (cytosol)
   Genes: VV22_RS03770

72. CDP-diacylglycerol synthetase (n-C18:0) (rxn08311_c0), EC 2.7.7.41
   CTP + 1,2-dioctadecanoyl-sn-glycerol 3-phosphate ⇌ PPi + H+ + CDP-1,2-dioctadecanoylglycerol  (cytosol)
   Genes: VV22_RS01675

73. sn-Glycero-3-phosphocholine glycerophosphohydrolase (rxn00758_c0), EC 3.1.4.2, 3.1.4.46
   H2O + Glycerophosphocholine → H+ + Glycerol-3-phosphate + Choline  (cytosol)
   Genes: VV22_RS07080 and VV22_RS04855

74. Lysophospholipase L2 (2-acylglycerophosphoglycerol, n-C14:1) (rxn08847_c0), EC 3.1.1.5
   H2O + 2-Acyl-sn-glycero-3-phosphoglycerol tetradec-7-enoyl → H+ + Glycerophosphoglycerol + tetradecenoate  (cytosol)
   Genes: VV22_RS03400

75. Lysophospholipase L2 (2-acylglycerophosphoethanolamine, n-C14:1) (rxn08840_c0), EC 3.1.1.5
   H2O + 2-Acyl-sn-glycero-3-phosphoethanolamine tetradec-7-enoyl → H+ + Glycerophosphoethanolamine + tetradecenoate  (cytosol)
   Genes: VV22_RS03400

76. Lysophospholipase L1 (2-acylglycerophosphoethanolamine, n-C18:0) (periplasm) (rxn08808_c0), EC 3.1.1.5
   H2O + H+ + L-2-Lysophosphatidylethanolamine → Glycerophosphoethanolamine + ocdca  (cytosol)
   Genes: VV22_RS03400

77. Lysophospholipase L2 (2-acylglycerophosphotidate, n-C14:1) (rxn08819_c0), EC 3.1.1.5
   H2O + 2-tetradec-7-enoyl-sn-glycerol 3-phosphate → 2 H+ + Glycerol-3-phosphate + tetradecenoate  (cytosol)
   Genes: VV22_RS03400